Glycosaminoglycan degradation in Shewanella sp. (strain MR-7)
Subsystem of Path2Models BMID000000141983, a genome-scale metabolic model of Shewanella sp. (strain MR-7). It holds 2 reactions and 1 gene.
The model assigns no subsystems; reactions are grouped by the KEGG pathway of their KEGG reaction, so a group may be only a fragment of its pathway. Arrows are two-way because the pipeline did not curate directions.

1. R07809_c, EC 3.2.1.52
   H2O + MNXM9280 <-> N-acetyl-D-galactosamine + MNXM9325  (intracellular)
   Genes: Shewmr7_3018
   KEGG R07809

2. R07810_c, EC 3.2.1.52
   H2O + MNXM7904 <-> N-acetyl-D-galactosamine + MNXM9325  (intracellular)
   Genes: Shewmr7_3018
   KEGG R07810